One subsystem of model_ppu4 (SystemsBioinformatics/pub-data), a genome-scale metabolic model of Pseudomonas putida KT2440: 7 reactions and 11 genes.

- Anthranilate + H+ + NADPH + Oxygen <-> Catechol + Ammonia + CO2 + NADP+ in the C 00001. R00825 (Anthranilate+Oxygen+NADPH+H+<=>Catechol+Ammonia+CO2+NADP+), encoded by PP_0315.
- Anthranilate + H+ + NADH + Oxygen <-> Catechol + Ammonia + CO2 + NAD+ in the C 00001. R00823 (Anthranilate+Oxygen+NADH+H+<=>Catechol+Ammonia+CO2+NAD+), encoded by PP_0315.
- Benzamide + H2O <-> Benzoate + Ammonia in the C 00001. R05590 (Benzamide+H2O<=>Benzoate+Ammonia), encoded by PP_0613.
- 4-Hydroxybenzoyl-CoA + Reduced ferredoxin <-> Benzoyl-CoA + Oxidized ferredoxin + H2O in the C 00001. R05316 (4-Hydroxybenzoyl-CoA+Reducedferredoxin<=>Benzoyl-CoA+Oxidizedferredoxin+H2O), encoded by PP_3309 or PP_4233.
- 4-Carboxy-2-hydroxy-6-methoxy-6-oxohexa-2,4-dienoate <-> 2-Pyrone-4,6-dicarboxylate + Methanol in the C 00001. R09274 (4-Carboxy-2-hydroxy-6-methoxy-6-oxohexa-2,4-dienoate<=>2-Pyrone-4,6-dicarboxylate+Methanol), no gene assigned.
- (S)-3-Hydroxybutanoyl-CoA <-> Crotonoyl-CoA + H2O in the C 00001. R03026 ((S)-3-Hydroxybutanoyl-CoA<=>Crotonoyl-CoA+H2O), encoded by PP_3732 or PP_3284 or PP_2217 or PP_3358 or PP_3283 or PP_1412.
- Vanillate + H+ + NADH + Oxygen <-> 3,4-Dihydroxybenzoate + Formaldehyde + NAD+ + H2O in the C 00001. R05274 (Vanillate+Oxygen+NADH+H+<=>3,4-Dihydroxybenzoate+NAD++H2O+Formaldehyde), encoded by PP_3736.

Genes: PP_0315, PP_0613, PP_3309, PP_4233, PP_3732, PP_3284, PP_2217, PP_3358, PP_3283, PP_1412, PP_3736

Subsystem: Aminobenzoate degradation